Membrane Metabolism in Eremococcus coleocola DSM 15696
Subsystem of EMBL GEMs Eremococcus coleocola DSM 15696, a genome-scale metabolic model of Eremococcus coleocola DSM 15696. It holds 9 reactions.
The model file names no subsystems; reactions are grouped by the subsystem or pathway that their identifiers have in BiGG, VMH, KEGG or MetaCyc, so a group may be only a fragment of its pathway.

reaction | equation | compartment | EC | gene rule | PMID
FASm220 | 3 H+ + (S)-Methylmalonyl-CoA + 2 NADPH + Arachidic acid -> CO2 + CoA + H2O + 2 NADP+ + Methyl behenic acid | cytosol | - | - | -
FASm240 | 3 H+ + (S)-Methylmalonyl-CoA + 2 NADPH + Methyl behenic acid -> CO2 + CoA + H2O + 2 NADP+ + Dimethyl lignoceric acid | cytosol | - | - | -
FASm260 | 3 H+ + (S)-Methylmalonyl-CoA + 2 NADPH + Dimethyl lignoceric acid -> CO2 + CoA + H2O + 2 NADP+ + Tri-methyl hexacosanoate | cytosol | - | - | -
FASm280 | 3 H+ + (S)-Methylmalonyl-CoA + 2 NADPH + Tri-methyl hexacosanoate -> CO2 + CoA + H2O + 2 NADP+ + Tetra-methyl octacosanoate | cytosol | - | - | -
PDIMAS | 2 H+ + 2 Tetra-methyl octacosanoate + Phthiocerol A -> 2 H2O + Phthiocerol dimycocerosate A (Mtb) | cytosol | - | - | -
PREPTHS | 14 H+ + 2 Malonyl-CoA + 2 (S)-Methylmalonyl-CoA + 10 NADPH + Eicosanoyl-ACP (n-C20:0) -> 2 CO2 + 4 CoA + 5 H2O + 10 NADP+ + Phthiocerol precursor bound ACP | cytosol | - | - | -
PREPHACPH | H2O + Phthiocerol precursor bound ACP -> Acyl carrier protein + H+ + Phthiocerol precursor | cytosol | - | - | -
PHTHDLS | H+ + Phthiocerol precursor -> CO2 + Phthiodolone | cytosol | - | - | -
PHTHS | S-Adenosyl-L-methionine + NADPH + Phthiodolone -> S-Adenosyl-L-homocysteine + NADP+ + Phthiocerol A | cytosol | - | - | -